AGORA2 Actinomyces urogenitalis S6 C4: Methionine and cysteine metabolism
Organism: Actinomyces urogenitalis S6 C4
16 reactions and 12 genes.

- 5 Methyltetrahydropteroyltri L glutamate + S-Adenosyl-L-homocysteine + H+ ⇌ S-Adenosyl-L-methionine + Tetrahydropteroyltri L glutamate in the cytosol. Methyltransferase (EC 2.1.1.-), encoded by HMPREF1626_RS04040. MetaNetX MNXR29256.
- S-Adenosyl-L-homocysteine + H2O ⇌ Adenine + S-Ribosyl-L-homocysteine in the cytosol. S-adenosylhomocysteine nucleosidase reversible (EC 3.2.2.9), encoded by HMPREF1626_RS04995 and HMPREF1626_RS04995. MetaNetX MNXR579.
- S-Ribosyl-L-homocysteine → 4,5-dihydroxy-2,3-pentanedione + L-homocysteine in the cytosol. S-ribosylhomocysteine cleavage enzyme (EC 4.4.1.21), encoded by HMPREF1626_RS04960. MetaNetX MNXR4623.
- 5 Methyltetrahydropteroyltri L glutamate + L-homocysteine → L-methionine + Tetrahydropteroyltri L glutamate in the cytosol. 5 methyltetrahydropteroyltriglutamate homocysteine S methyltransferase (EC 2.1.1.14), encoded by HMPREF1626_RS04040. MetaNetX MNXR7613.
- ATP + H2O + L-methionine → S-Adenosyl-L-methionine + phosphate + Diphosphate in the cytosol. Methionine Adenosyltransferase (EC 2.5.1.6), encoded by HMPREF1626_RS02880. Rhea 21083; KEGG R00177; MetaNetX MNXR101407.
- L-Methionine Sulfoxide + Reduced thioredoxin ⇌ H2O + L-methionine + Oxidized thioredoxin in the cytosol. L-methionine-S-oxide reductase, reversible (EC 1.8.4.13, 1.8.4.14), encoded by HMPREF1626_RS05145. MetaNetX MNXR83306.
- O-Acetyl-L-serine + Reduced thioredoxin + thiosulfate(2-) ⇌ Acetate + L-cysteine + H+ + Sulfite + Oxidized thioredoxin in the cytosol. cysteine synthase (Thiosulfate) (EC 2.5.1.47), encoded by HMPREF1626_RS00470. MetaNetX MNXR82091.
- L-cysteine + H2O → Hydrogen sulfide + Ammonium + Pyruvate in the cytosol. Cysteine Desulfhydrase (EC 4.4.1.1), encoded by HMPREF1626_RS00060. MetaNetX MNXR82085.
- O-Acetyl-L-serine + Hydrogen sulfide → Acetate + L-cysteine + H+ in the cytosol. cysteine synthase (EC 2.5.1.47), encoded by HMPREF1626_RS00470. MetaNetX MNXR30965.
- O-Acetyl-L-homoserine + L-cysteine → Acetate + L-cystathionine + H+ in the cytosol. O-Acetyl-L-homoserine succinate-lyase (adding cysteine) (EC 2.5.1.48), encoded by HMPREF1626_RS00055. MetaNetX MNXR79604.
- L-cystathionine + H2O → L-homocysteine + Ammonium + Pyruvate in the cytosol. cystathionine b-lyase (EC 4.4.1.8), encoded by HMPREF1626_RS00060 or HMPREF1626_RS08680. MetaNetX MNXR93712.
- L-cysteine + O-Succinyl-L-homoserine ⇌ L-cystathionine + H+ + Succinate in the cytosol. O-succinylhomoserine lyase reversible (EC 4.2.99.9), encoded by HMPREF1626_RS00055. MetaNetX MNXR15065.
- H2O + O-Succinyl-L-homoserine ⇌ 2-Oxobutanoate + H+ + Ammonium + Succinate in the cytosol. O-succinylhomoserine lyase (elimination), reversible (EC 4.2.99.9), encoded by HMPREF1626_RS00055. MetaNetX MNXR84197.
- Acetyl-CoA + L-homoserine ⇌ O-Acetyl-L-homoserine + CoA in the cytosol. homoserine O-trans-acetylase (EC 2.3.1.31), encoded by HMPREF1626_RS06695. MetaNetX MNXR3046.
- Acetyl-CoA + L-serine → O-Acetyl-L-serine + CoA in the cytosol. Serine acetyltransferase (EC 2.3.1.30), encoded by HMPREF1626_RS00475. MetaNetX MNXR4808.
- L-serine → Ammonium + Pyruvate in the cytosol. L-Serine Ammonia-Lyase Ec:4.3.1.17, encoded by HMPREF1626_RS07725 and HMPREF1626_RS07725. MetaNetX MNXR84190.

Genes: HMPREF1626_RS04040, HMPREF1626_RS04995, HMPREF1626_RS00060, HMPREF1626_RS00470, HMPREF1626_RS08680, HMPREF1626_RS06695, HMPREF1626_RS02880, HMPREF1626_RS00055, HMPREF1626_RS05145, HMPREF1626_RS04960, HMPREF1626_RS00475, HMPREF1626_RS07725